gapfilled (petemeng/metagenomics-best-practices): Arginine and proline metabolism
Organism: an organism or community that the file does not name
5 reactions and 1 gene.
The model file names no subsystems; reactions are grouped by the subsystem or pathway that their identifiers have in BiGG, VMH, KEGG or MetaCyc, so a group may be only a fragment of its pathway.

1. Aminopeptidase (pro-gly)
   H2O + L-Prolinylglycine -> Glycine + L-Proline  (cytosol)
   Genes: SGB_018__k141_43744_5

2. Ornithine cyclodeaminase, EC 4.3.1.12
   Ornithine <-> Ammonium + L-Proline  (cytosol)

3. Argininosuccinate synthase, EC 6.3.4.5
   L-Aspartate + ATP + L-Citrulline <-> AMP + N(omega)-(L-Arginino)succinate + H+ + Diphosphate  (cytosol)

4. Argininosuccinate lyase, EC 4.3.2.1
   N(omega)-(L-Arginino)succinate <-> L-Arginine + Fumarate  (cytosol)

5. Ornithine carbamoyltransferase  catabolic
   L-Citrulline + H+ + Phosphate <-> Carbamoyl phosphate + Ornithine  (cytosol)